# Butanoate metabolism - Sulfolobus acidocaldarius DSM 639
KEGG pathway sai00650
Organism: Sulfolobus acidocaldarius DSM 639 (Prokaryotes > Archaea > Thermoproteota > Sulfolobus)
Genes are placed on KEGG's reference pathway by orthology. The organism may not use every step.
Class: Metabolism > Carbohydrate metabolism

[Reactions]
Acetyl-CoA <=> Acetoacetyl-CoA. 2 Acetyl-CoA <=> CoA + Acetoacetyl-CoA (R00238, EC 2.3.1.9). Catalysed by acetyl-CoA C-acetyltransferase: Saci_0963, Saci_1121, acaB1 (Saci_1361), Saci_1728, Saci_2209, Saci_2232, Saci_2233, Saci_2288.
Acetoacetyl-CoA + Acetyl-CoA => (S)-3-Hydroxy-3-methylglutaryl-CoA. (S)-3-Hydroxy-3-methylglutaryl-CoA + CoA <=> Acetyl-CoA + H2O + Acetoacetyl-CoA (R01978, EC 2.3.3.10). Catalysed by hydroxymethylglutaryl-CoA synthase: Saci_1362.
4-Aminobutanoate <=> Succinate semialdehyde. 4-Aminobutanoate + 2-Oxoglutarate <=> Succinate semialdehyde + L-Glutamate (R01648, EC 2.6.1.19). Catalysed by 4-aminobutyrate aminotransferase: Saci_1028.
Propan-2-ol <=> Acetone. Propan-2-ol + NAD+ <=> Acetone + NADH + H+ (R10703, EC 1.1.1.-). Catalysed by NAD+-dependent secondary alcohol dehydrogenase Adh1: adh (Saci_2126).
Succinate <=> Fumarate. Quinone + Succinate <=> Hydroquinone + Fumarate (R02164, EC 1.3.5.1). Catalysed by succinate dehydrogenase flavoprotein subunit: sdhA (Saci_0982); succinate dehydrogenase iron-sulfur subunit: sdhB (Saci_0981); succinate dehydrogenase cytochrome b subunit: sdhC (Saci_0980); succinate dehydrogenase subunit D: sdhD (Saci_0979).
Pyruvate => (S)-2-Acetolactate. (S)-2-Acetolactate + CO2 <=> 2 Pyruvate (R00226, EC 2.2.1.6). Catalysed by acetolactate synthase I/II/III large subunit: Saci_1137, Saci_1561, ilvB (Saci_2281).
Pyruvate => Acetyl-CoA. 2 Reduced ferredoxin + Acetyl-CoA + CO2 + 2 H+ <=> 2 Oxidized ferredoxin + Pyruvate + CoA (R01196, EC 1.2.7.1, 1.2.7.11). Catalysed by pyruvate ferredoxin oxidoreductase alpha subunit: porA (Saci_2252); pyruvate ferredoxin oxidoreductase beta subunit: porB (Saci_2253); pyruvate ferredoxin oxidoreductase delta subunit: Saci_1088, porD (Saci_2251); pyruvate ferredoxin oxidoreductase gamma subunit: porC (Saci_2250); 2-oxoglutarate/2-oxoacid ferredoxin oxidoreductase subunit alpha: korA (Saci_0209), Saci_2306; 2-oxoglutarate/2-oxoacid ferredoxin oxidoreductase subunit beta: korB (Saci_0208), korB (Saci_2307).
Crotonoyl-CoA <=> (S)-3-Hydroxybutanoyl-CoA. (S)-3-Hydroxybutanoyl-CoA <=> Crotonoyl-CoA + H2O (R03026, EC 4.2.1.17). Catalysed by enoyl-CoA hydratase: paaF (Saci_2286).
(S)-3-Hydroxybutanoyl-CoA <=> Acetoacetyl-CoA. (S)-3-Hydroxybutanoyl-CoA + NADP+ <=> Acetoacetyl-CoA + NADPH + H+ (R01976, EC 1.1.1.157). Catalysed by 3-hydroxybutyryl-CoA dehydrogenase: Saci_1078.
(R)-3-Hydroxybutanoyl-CoA <=> Crotonoyl-CoA. (R)-3-Hydroxybutanoyl-CoA <=> Crotonoyl-CoA + H2O (R03027, EC 4.2.1.55). Catalysed by 3-hydroxybutyryl-CoA dehydratase: Saci_1070.
Vinylacetyl-CoA <=> Crotonoyl-CoA (R03031, EC 5.3.3.3). Catalysed by 4-hydroxybutyryl-CoA dehydratase / vinylacetyl-CoA-Delta-isomerase: Saci_1103, abfD (Saci_2143).
2-Hydroxyglutarate <=> 2-Hydroxyglutaryl-CoA. Acetyl-CoA + 2-Hydroxyglutarate <=> Acetate + 2-Hydroxyglutaryl-CoA (R04000, EC 2.8.3.12). Catalysed by glutaconate CoA-transferase, subunit A: Saci_0367; glutaconate CoA-transferase, subunit B: Saci_0366.
4-Hydroxybutyryl-CoA <=> Crotonoyl-CoA. 4-Hydroxybutyryl-CoA <=> Crotonoyl-CoA + H2O (R10782, EC 4.2.1.120). Catalysed by 4-hydroxybutyryl-CoA dehydratase / vinylacetyl-CoA-Delta-isomerase: Saci_1103, abfD.
